Cardiolipin Biosynthesis CL(20:2(11Z,14Z)/20:2(11Z,14Z)/22:5(7Z,10Z,13Z,16Z,19Z)/20:5(5Z,8Z,11Z,14Z,17Z)) (SMP0246783)

Organism: Homo sapiens
Category: Metabolite Pathway / Metabolic

Description
Cardiolipin (CL) is an important component of the inner mitochondrial membrane where it constitutes about 20% of the total lipid composition. It is essential for the optimal function of numerous enzymes that are involved in mitochondrial energy metabolism (Wikipedia). Cardiolipin biosynthesis occurs mainly in the mitochondria, but there also exists an alternative synthesis route for CDP-diacylglycerol that takes place in the endoplasmic reticulum. This second route may supplement this pathway. All membrane-localized enzymes are coloured dark green in the image. First, dihydroxyacetone phosphate (or glycerone phosphate) from glycolysis is used by the cytosolic enzyme glycerol-3-phosphate dehydrogenase [NAD(+)] to synthesize sn-glycerol 3-phosphate. Second, the mitochondrial outer membrane enzyme glycerol-3-phosphate acyltransferase esterifies an acyl-group to the sn-1 position of sn-glycerol 3-phosphate to form 1-acyl-sn-glycerol 3-phosphate (lysophosphatidic acid or LPA). Third, the enzyme 1-acyl-sn-glycerol-3-phosphate acyltransferase converts LPA into phosphatidic acid (PA or 1,2-diacyl-sn-glycerol 3-phosphate) by esterifying an acyl-group to the sn-2 position of the glycerol backbone. PA is then transferred to the inner mitochondrial membrane to continue cardiolipin synthesis. Fourth, magnesium-dependent phosphatidate cytidylyltransferase catalyzes the conversion of PA into CDP-diacylglycerol. Fifth, CDP-diacylglycerol--glycerol-3-phosphate 3-phosphatidyltransferase synthesizes phosphatidylglycerophosphate (PGP). Sixth, phosphatidylglycerophosphatase and protein-tyrosine phosphatase dephosphorylates PGP to form phosphatidylglycerol (PG). Last, cardiolipin synthase catalyzes the synthesis of cardiolipin by transferring a phosphatidyl group from a second CDP-diacylglycerol to PG. It requires a divalent metal cation cofactor.

Reactions among these elements
1. Dihydroxyacetone phosphate + NADH => Glycerol 3-phosphate + NAD; catalyst: Glycerol-3-phosphate dehydrogenase [NAD(+)], cytoplasmic (GPD1)
2. Eicosadienoyl-CoA + Glycerol 3-phosphate => Coenzyme A + LysoPA(20:2(11Z,14Z)/0:0); catalyst: Glycerol-3-phosphate acyltransferase (GPAM)
3. LysoPA(20:2(11Z,14Z)/0:0) + Eicosadienoyl-CoA => Coenzyme A + PA(20:2(11Z,14Z)/20:2(11Z,14Z)); catalyst: 1-Acyl-sn-glycerol-3-phosphate acyltransferase epsilon

Proteins
Glycerol-3-phosphate dehydrogenase [NAD(+)], cytoplasmic (GPD1, P21695); 1-Acyl-sn-glycerol-3-phosphate acyltransferase epsilon (AGPAT5, Q9NUQ2); Phosphatidate cytidylyltransferase 2 (CDS2, O95674); CDP-diacylglycerol--glycerol-3-phosphate 3-phosphatidyltransferase, mitochondrial (PGS1, Q32NB8); Phosphatidylglycerophosphatase and protein-tyrosine phosphatase 1 (PTPMT1, Q8WUK0); Cardiolipin synthase (CRLS1, Q9UJA2); Glycerol-3-phosphate acyltransferase

Genes in the diagram
GPAM

Metabolites
Coenzyme A; Cytidine monophosphate; Cytidine triphosphate; Dihydroxyacetone phosphate; Eicosadienoyl-CoA; Glycerol 3-phosphate; Hydrogen Ion; LysoPA(20:2(11Z,14Z)/0:0); NAD; NADH; PA(20:2(11Z,14Z)/20:2(11Z,14Z)); PG(16:0/16:0); Phosphate; Pyrophosphate; Water

References
PMID 16678169, PMID 21173190, PMID 22409430, PMID 16460752, PMID 24549054, PMID 7772607, PMID 14702039, PMID 17974005